1080_or_mb1_mdr_rdr_dp_mb2_lib_bz_fix (JorgeAEP/JorgeEspejel_MasterThesis): Transport, extracellular
Organism: an organism or community that the file does not name
38 reactions and 29 genes.
The model file names no subsystems; reactions are grouped by the subsystem or pathway that their identifiers have in BiGG, VMH, KEGG or MetaCyc, so a group may be only a fragment of its pathway.

1. L arabinitol transport via passive diffusion
   L Arabinitol [extracellular space] <-> L Arabinitol [cytosol]

2. Acetoacetate transport via proton symport
   Acetoacetate [extracellular space] + H+ [extracellular space] -> Acetoacetate [cytosol] + H+ [cytosol]
   Genes: NOCFIE_02385

3. Acetaldehyde reversible transport
   Acetaldehyde [extracellular space] <-> Acetaldehyde [cytosol]
   Genes: none (spontaneous)

4. N-acetyl-D-mannosamine transport via PTS
   N-Acetyl-D-mannosamine [extracellular space] + Phosphoenolpyruvate [cytosol] -> N-Acetyl-D-mannosamine 6-phosphate [cytosol] + Pyruvate [cytosol]
   Genes: NOCFIE_02230

5. N-acetylneuraminate proton symport
   N-Acetylneuraminate [extracellular space] + H+ [extracellular space] -> N-Acetylneuraminate [cytosol] + H+ [cytosol]
   Genes: NOCFIE_04210

6. Acetate reversible transport via proton symport
   Acetate [extracellular space] + H+ [extracellular space] -> Acetate [cytosol] + H+ [cytosol]
   Genes: NOCFIE_02385

7. D-aspartate transport, extracellular
   D-Aspartate [cytosol] <-> D-Aspartate [extracellular space]

8. Biotin uptake
   Biotin [extracellular space] + H+ [extracellular space] -> Biotin [cytosol] + H+ [cytosol]
   Genes: NOCFIE_00962

9. Benzoate transport (diffusion)
   Benzoate [extracellular space] <-> Benzoate [cytosol]
   Genes: none (spontaneous)

10. CO2 transporter via diffusion
   CO2 [extracellular space] <-> CO2 [cytosol]
   Genes: none (spontaneous)

11. Deoxyribose transport via ABC system
   ATP [cytosol] + Deoxyribose [extracellular space] + H2O [cytosol] -> ADP [cytosol] + Deoxyribose [cytosol] + H+ [cytosol] + Phosphate [cytosol]
   Genes: NOCFIE_01369 and NOCFIE_02676 and NOCFIE_02678

12. D lactate transport via proton symport
   H+ [extracellular space] + D-Lactate [extracellular space] -> H+ [cytosol] + D-Lactate [cytosol]
   Genes: NOCFIE_02385

13. Ethanolamine transport via diffusion  extracellular
   Ethanolamine [extracellular space] <-> Ethanolamine [cytosol]

14. Iron  II  transport
   Fe2+ [extracellular space] -> Fe2+ [cytosol]
   Genes: NOCFIE_01077 or NOCFIE_03448

15. Transport of N-Formimidoyl-L-Glutamate
   N-Formimidoyl-L-glutamate [cytosol] <-> N-Formimidoyl-L-glutamate [extracellular space]

16. Formate transport via diffusion
   Formate [cytosol] -> Formate [extracellular space]
   Genes: NOCFIE_03192

17. Fructose transport via PEP:Pyr PTS (f6p generating)
   D-Fructose [extracellular space] + Phosphoenolpyruvate [cytosol] -> D-Fructose 6-phosphate [cytosol] + Pyruvate [cytosol]
   Genes: NOCFIE_01421

18. Glyceraldehyde facilitated diffusion
   D-Glyceraldehyde [extracellular space] <-> D-Glyceraldehyde [cytosol]
   Genes: NOCFIE_03937

19. Glycerol transport via channel
   Glycerol [cytosol] <-> Glycerol [extracellular space]
   Genes: NOCFIE_03937

20. H2O transport via diffusion
   H2O [extracellular space] <-> H2O [cytosol]
   Genes: none (spontaneous)

21. Potassium reversible transport  via proton symport
   H+ [extracellular space] + Potassium [extracellular space] -> H+ [cytosol] + Potassium [cytosol]
   Genes: NOCFIE_04537

22. L lactate reversible transport via proton symport
   H+ [extracellular space] + L-Lactate [extracellular space] -> H+ [cytosol] + L-Lactate [cytosol]
   Genes: NOCFIE_02385

23. Maltotetraose transport via ABC system, EC 3.6.3
   ATP [cytosol] + H2O [cytosol] + Maltotetraose [extracellular space] -> ADP [cytosol] + H+ [cytosol] + Maltotetraose [cytosol] + Phosphate [cytosol]
   Genes: NOCFIE_00565 and NOCFIE_03799

24. Maltose transport in via proton symport
   H+ [extracellular space] + Maltose [extracellular space] -> H+ [cytosol] + Maltose [cytosol]
   Genes: NOCFIE_04210

25. D mannose transport in via proton symport
   H+ [extracellular space] + D-Mannose [extracellular space] -> H+ [cytosol] + D-Mannose [cytosol]
   Genes: NOCFIE_04210

26. Sodium transport (uniport)
   Sodium [extracellular space] -> Sodium [cytosol]
   Genes: NOCFIE_00448

27. Sodium proton antiporter  HNA is 11
   H+ [extracellular space] + Sodium [cytosol] -> H+ [cytosol] + Sodium [extracellular space]
   Genes: NOCFIE_00023 or NOCFIE_00902 or NOCFIE_00904 or NOCFIE_00905 or NOCFIE_00906 or NOCFIE_00907 or NOCFIE_00908 or NOCFIE_02107

28. Nicotinamide acid uptake
   Nicotinamide [extracellular space] <-> Nicotinamide [cytosol]

29. Ammonia reversible transport
   Ammonium [extracellular space] <-> Ammonium [cytosol]
   Genes: NOCFIE_01739

30. Octadecenoate  n C181  transport in via uniport
   Octadecenoate (n-C18:1) [extracellular space] <-> Octadecenoate (n-C18:1) [cytosol]

31. Heme transport
   Protoheme [extracellular space] <-> Protoheme [cytosol]
   Genes: NOCFIE_04104

32. Phosphate reversible transport via symport
   H+ [extracellular space] + Phosphate [extracellular space] -> H+ [cytosol] + Phosphate [cytosol]
   Genes: NOCFIE_03786

33. L proline reversible transport via proton symport
   H+ [extracellular space] + L-Proline [extracellular space] -> H+ [cytosol] + L-Proline [cytosol]
   Genes: NOCFIE_04175

34. Pyruvate transport in via proton symport
   H+ [extracellular space] + Pyruvate [extracellular space] -> H+ [cytosol] + Pyruvate [cytosol]
   Genes: NOCFIE_02385

35. Spermidine transport in via proton antiport
   H+ [extracellular space] + Spermidine [cytosol] -> H+ [cytosol] + Spermidine [extracellular space]
   Genes: NOCFIE_04349

36. Sucrose transport in via proton symport
   H+ [extracellular space] + Sucrose [extracellular space] -> H+ [cytosol] + Sucrose [cytosol]
   Genes: NOCFIE_04210

37. Thymine reversible transport via facilated diffusion
   Thymine [extracellular space] <-> Thymine [cytosol]

38. Urea transport via facilitate diffusion
   Urea [extracellular space] <-> Urea [cytosol]
   Genes: NOCFIE_03937